# 2-Oxocarboxylic acid metabolism - Staphylococcus xylosus HKUOPL8
KEGG pathway sxy01210
Organism: Staphylococcus xylosus HKUOPL8 (Prokaryotes > Bacteria > Bacilli > Staphylococcus)
Derived from the reference map by orthology, which does not show that the pathway is active here.
Class: Pathway map

Valine/isoleucine biosynthesis, pyruvate => valine / 2-oxobutanoate => isoleucine (module M00019, complete in this genome):
(1) Pyruvate => (S)-2-Acetolactate. (S)-2-Acetolactate + CO2 <=> 2 Pyruvate (R00226, EC 2.2.1.6). Catalysed by acetolactate synthase I/II/III large subunit: BE24_07735; acetolactate synthase I/III small subunit: BE24_07740.
(2) (S)-2-Acetolactate <=> 3-Hydroxy-3-methyl-2-oxobutanoic acid (R05071, EC 1.1.1.86). Catalysed by ketol-acid reductoisomerase: BE24_07745.
(3) 3-Hydroxy-3-methyl-2-oxobutanoic acid => (R)-2,3-Dihydroxy-3-methylbutanoate. (R)-2,3-Dihydroxy-3-methylbutanoate + NADP+ <=> 3-Hydroxy-3-methyl-2-oxobutanoic acid + NADPH + H+ (R04440, EC 1.1.1.86). Catalysed by ketol-acid reductoisomerase: BE24_07745.
  Alternative to steps 2-3: (S)-2-Acetolactate => (R)-2,3-Dihydroxy-3-methylbutanoate. (R)-2,3-Dihydroxy-3-methylbutanoate + NADP+ <=> (S)-2-Acetolactate + NADPH + H+ (R04439, EC 1.1.1.86). Catalysed by ketol-acid reductoisomerase: BE24_07745.
(4) (R)-2,3-Dihydroxy-3-methylbutanoate => 3-Methyl-2-oxobutanoic acid. (R)-2,3-Dihydroxy-3-methylbutanoate <=> 3-Methyl-2-oxobutanoic acid + H2O (R04441, EC 4.2.1.9). Catalysed by dihydroxy-acid dehydratase: BE24_07730, BE24_13650.
(5) 3-Methyl-2-oxobutanoic acid <=> L-Valine. L-Valine + 2-Oxoglutarate <=> 3-Methyl-2-oxobutanoic acid + L-Glutamate (R01214, EC 2.6.1.42). Catalysed by branched-chain amino acid aminotransferase: BE24_00510.
(6) New starting compound: 2-Oxobutanoate => (S)-2-Aceto-2-hydroxybutanoate. Pyruvate + 2-Oxobutanoate <=> (S)-2-Aceto-2-hydroxybutanoate + CO2 (R08648, EC 2.2.1.6). Catalysed by acetolactate synthase I/II/III large subunit: BE24_07735; acetolactate synthase I/III small subunit: BE24_07740.
(7) (S)-2-Aceto-2-hydroxybutanoate <=> (R)-3-Hydroxy-3-methyl-2-oxopentanoate (R05069, EC 1.1.1.86). Catalysed by ketol-acid reductoisomerase: BE24_07745.
(8) (R)-3-Hydroxy-3-methyl-2-oxopentanoate => (R)-2,3-Dihydroxy-3-methylpentanoate. (R)-2,3-Dihydroxy-3-methylpentanoate + NADP+ <=> (R)-3-Hydroxy-3-methyl-2-oxopentanoate + NADPH + H+ (R05068, EC 1.1.1.86). Catalysed by ketol-acid reductoisomerase: BE24_07745.
(9) (R)-2,3-Dihydroxy-3-methylpentanoate => (S)-3-Methyl-2-oxopentanoic acid. (R)-2,3-Dihydroxy-3-methylpentanoate <=> (S)-3-Methyl-2-oxopentanoic acid + H2O (R05070, EC 4.2.1.9). Catalysed by dihydroxy-acid dehydratase: BE24_07730, BE24_13650.
(10) (S)-3-Methyl-2-oxopentanoic acid <=> L-Isoleucine. L-Isoleucine + 2-Oxoglutarate <=> (S)-3-Methyl-2-oxopentanoic acid + L-Glutamate (R02199, EC 2.6.1.42). Catalysed by branched-chain amino acid aminotransferase: BE24_00510.

Citrate cycle, first carbon oxidation, oxaloacetate => 2-oxoglutarate (module M00010, complete in this genome):
(1) Oxaloacetate + Acetyl-CoA => Citrate. Citrate + CoA <=> Acetyl-CoA + H2O + Oxaloacetate (R00351, EC 2.3.3.1, 2.3.3.5). Catalysed by citrate synthase: BE24_06115.
(2) Citrate => Isocitrate. Citrate <=> cis-Aconitate + H2O (R01325, EC 4.2.1.3). Catalysed by aconitate hydratase: BE24_04045. Then: Isocitrate <=> cis-Aconitate + H2O (R01900, EC 4.2.1.3). Catalysed by aconitate hydratase: BE24_04045. Alternatively: Citrate <=> Isocitrate (R01324, EC 4.2.1.3). Catalysed by aconitate hydratase: BE24_04045.
(3) Isocitrate => 2-Oxoglutarate. Isocitrate + NADP+ <=> Oxalosuccinate + NADPH + H+ (R01899, EC 1.1.1.42). Catalysed by isocitrate dehydrogenase: BE24_06110. Then: Oxalosuccinate <=> 2-Oxoglutarate + CO2 (R00268, EC 1.1.1.42). Catalysed by isocitrate dehydrogenase: BE24_06110. Alternatively: Isocitrate + NADP+ <=> 2-Oxoglutarate + CO2 + NADPH + H+ (R00267, EC 1.1.1.42). Catalysed by isocitrate dehydrogenase: BE24_06110.

Leucine biosynthesis, 2-oxoisovalerate => 2-oxoisocaproate (module M00432, complete in this genome):
(1) 3-Methyl-2-oxobutanoic acid + Acetyl-CoA => alpha-Isopropylmalate. alpha-Isopropylmalate + CoA <=> Acetyl-CoA + 3-Methyl-2-oxobutanoic acid + H2O (R01213, EC 2.3.3.13). Catalysed by 2-isopropylmalate synthase: BE24_07750.
(2) alpha-Isopropylmalate => (2R,3S)-3-Isopropylmalate. alpha-Isopropylmalate <=> 2-Isopropylmaleate + H2O (R03968, EC 4.2.1.33). Catalysed by 3-isopropylmalate/(R)-2-methylmalate dehydratase large subunit: BE24_07760; 3-isopropylmalate/(R)-2-methylmalate dehydratase small subunit: leuD (BE24_07765). Then: (2R,3S)-3-Isopropylmalate <=> 2-Isopropylmaleate + H2O (R04001, EC 4.2.1.33). Catalysed by 3-isopropylmalate/(R)-2-methylmalate dehydratase large subunit: BE24_07760; 3-isopropylmalate/(R)-2-methylmalate dehydratase small subunit: leuD.
(3) (2R,3S)-3-Isopropylmalate => 4-Methyl-2-oxopentanoate. (2R,3S)-3-Isopropylmalate + NAD+ <=> (2S)-2-Isopropyl-3-oxosuccinate + NADH + H+ (R04426, EC 1.1.1.85). Catalysed by 3-isopropylmalate dehydrogenase: BE24_07755. Then: 4-Methyl-2-oxopentanoate + CO2 <=> (2S)-2-Isopropyl-3-oxosuccinate (R01652). Non-enzymatic.

Ornithine biosynthesis, glutamate => ornithine (module M00028, partly present):
(1) L-Glutamate => N-Acetyl-L-glutamate. Acetyl-CoA + L-Glutamate <=> CoA + N-Acetyl-L-glutamate (R00259, EC 2.3.1.1). Catalysed by glutamate N-acetyltransferase / amino-acid N-acetyltransferase: BE24_10895.
(2) N-Acetyl-L-glutamate => N-Acetyl-L-glutamate 5-phosphate. ATP + N-Acetyl-L-glutamate <=> ADP + N-Acetyl-L-glutamate 5-phosphate (R02649, EC 2.7.2.8). Catalysed by acetylglutamate kinase: BE24_10890.
(3) N-Acetyl-L-glutamate 5-phosphate => N-Acetyl-L-glutamate 5-semialdehyde. N-Acetyl-L-glutamate 5-semialdehyde + Orthophosphate + NADP+ <=> N-Acetyl-L-glutamate 5-phosphate + NADPH + H+ (R03443, EC 1.2.1.38). Catalysed by N-acetyl-gamma-glutamyl-phosphate reductase: argC (BE24_10900).
(4) N-Acetyl-L-glutamate 5-semialdehyde => N-Acetylornithine. Reaction R02283. No gene is listed for this step.
(5) N-Acetylornithine => L-Ornithine. N-Acetylornithine + L-Glutamate <=> L-Ornithine + N-Acetyl-L-glutamate (R02282, EC 2.3.1.35). Catalysed by glutamate N-acetyltransferase / amino-acid N-acetyltransferase: BE24_10895.

Isoleucine biosynthesis, pyruvate => 2-oxobutanoate (module M00535, partly present):
(1) Pyruvate => (R)-2-Methylmalate. Reaction R07399. No gene is listed for this step.
(2) (R)-2-Methylmalate => 2-Methylmaleate. (R)-2-Methylmalate <=> 2-Methylmaleate + H2O (R03896, EC 4.2.1.35). Catalysed by 3-isopropylmalate/(R)-2-methylmalate dehydratase large subunit: BE24_07760; 3-isopropylmalate/(R)-2-methylmalate dehydratase small subunit: leuD.
(3) 2-Methylmaleate => D-erythro-3-Methylmalate. 2-Methylmaleate + H2O <=> D-erythro-3-Methylmalate (R03898, EC 4.2.1.35). Catalysed by 3-isopropylmalate/(R)-2-methylmalate dehydratase large subunit: BE24_07760; 3-isopropylmalate/(R)-2-methylmalate dehydratase small subunit: leuD.
(4) D-erythro-3-Methylmalate => 2-Oxobutanoate. 2-Oxobutanoate + CO2 + NADH + H+ <=> D-erythro-3-Methylmalate + NAD+ (R00994, EC 1.1.1.85). Catalysed by 3-isopropylmalate dehydrogenase: BE24_07755.

Further reactions:
  L-Aspartate => 4-Phospho-L-aspartate. ATP + L-Aspartate <=> ADP + 4-Phospho-L-aspartate (R00480, EC 2.7.2.4). Catalysed by aspartate kinase: BE24_03925, BE24_04310.
  4-Phospho-L-aspartate => L-Aspartate 4-semialdehyde. L-Aspartate 4-semialdehyde + Orthophosphate + NADP+ <=> 4-Phospho-L-aspartate + NADPH + H+ (R02291, EC 1.2.1.11). Catalysed by aspartate-semialdehyde dehydrogenase: BE24_04315.
  2-Oxoglutarate => Succinyl-CoA. 2 Reduced ferredoxin + Succinyl-CoA + CO2 + 2 H+ <=> 2 Oxidized ferredoxin + 2-Oxoglutarate + CoA (R01197, EC 1.2.7.11, 1.2.7.3). Catalysed by 2-oxoglutarate/2-oxoacid ferredoxin oxidoreductase subunit alpha: BE24_03730; 2-oxoglutarate/2-oxoacid ferredoxin oxidoreductase subunit beta: BE24_03735.
  2-Oxoglutarate => Succinyl-CoA. 2-Oxoglutarate + CoA + NAD+ <=> Succinyl-CoA + CO2 + NADH + H+ (R08549, EC 1.2.1.105). Catalysed by 2-oxoglutarate dehydrogenase E1 component: BE24_04470; dihydrolipoyl dehydrogenase: BE24_02805, BE24_04920; 2-oxoglutarate dehydrogenase E2 component (dihydrolipoamide succinyltransferase): BE24_04465.
  2-Oxoadipate => Glutaryl-CoA. 2-Oxoadipate + CoA + NAD+ <=> Glutaryl-CoA + CO2 + NADH + H+ (R01933, EC 1.2.1.-). Catalysed by dihydrolipoyl dehydrogenase: BE24_02805, BE24_04920; 2-oxoglutarate dehydrogenase E2 component (dihydrolipoamide succinyltransferase): BE24_04465.
  Pyruvate => Acetyl-CoA. Pyruvate + CoA + NAD+ <=> Acetyl-CoA + CO2 + NADH + H+ (R00209, EC 1.2.1.104). Catalysed by pyruvate dehydrogenase E1 component subunit alpha: BE24_02790; pyruvate dehydrogenase E1 component subunit beta: BE24_02795; dihydrolipoyl dehydrogenase: BE24_02805, BE24_04920; pyruvate dehydrogenase E2 component (dihydrolipoyllysine-residue acetyltransferase): BE24_02800.
  Pyruvate => Acetyl-CoA. 2 Reduced ferredoxin + Acetyl-CoA + CO2 + 2 H+ <=> 2 Oxidized ferredoxin + Pyruvate + CoA (R01196, EC 1.2.7.11). Catalysed by 2-oxoglutarate/2-oxoacid ferredoxin oxidoreductase subunit alpha: BE24_03730; 2-oxoglutarate/2-oxoacid ferredoxin oxidoreductase subunit beta: BE24_03735.
  (S)-2-Acetolactate => (R)-Acetoin. (S)-2-Acetolactate <=> (R)-Acetoin + CO2 (R02948, EC 4.1.1.5). Catalysed by acetolactate decarboxylase: BE24_10005.
  3-Methyl-2-oxobutanoic acid => 2-Methylpropanoyl-CoA. 3-Methyl-2-oxobutanoic acid + CoA + NAD+ <=> 2-Methylpropanoyl-CoA + CO2 + NADH + H+ (R01210, EC 1.2.1.25). Catalysed by 2-oxoisovalerate dehydrogenase E1 component subunit alpha: BE24_04915; 2-oxoisovalerate dehydrogenase E1 component subunit beta: BE24_04910; dihydrolipoyl dehydrogenase: BE24_02805, BE24_04920; 2-oxoisovalerate dehydrogenase E2 component (dihydrolipoyl transacylase): BE24_04905.
  2-Oxobutanoate <=> (S)-2-Aminobutanoate. (S)-2-Aminobutanoate + 2-Oxoglutarate <=> 2-Oxobutanoate + L-Glutamate (R10991, EC 2.6.1.42). Catalysed by branched-chain amino acid aminotransferase: BE24_00510.
  (S)-3-Methyl-2-oxopentanoic acid => (S)-2-Methylbutanoyl-CoA. (S)-3-Methyl-2-oxopentanoic acid + CoA + NAD+ <=> (S)-2-Methylbutanoyl-CoA + CO2 + NADH + H+ (R03171, EC 1.2.1.25). Catalysed by 2-oxoisovalerate dehydrogenase E1 component subunit alpha: BE24_04915; 2-oxoisovalerate dehydrogenase E1 component subunit beta: BE24_04910; dihydrolipoyl dehydrogenase: BE24_02805, BE24_04920; 2-oxoisovalerate dehydrogenase E2 component (dihydrolipoyl transacylase): BE24_04905.
  alpha-Isopropylmalate => (2R,3S)-3-Isopropylmalate. (2R,3S)-3-Isopropylmalate <=> alpha-Isopropylmalate (R10170, EC 4.2.1.33). Catalysed by 3-isopropylmalate/(R)-2-methylmalate dehydratase large subunit: BE24_07760; 3-isopropylmalate/(R)-2-methylmalate dehydratase small subunit: leuD.
  (2R,3S)-3-Isopropylmalate => 4-Methyl-2-oxopentanoate. (2R,3S)-3-Isopropylmalate + NAD+ <=> 4-Methyl-2-oxopentanoate + CO2 + NADH + H+ (R10052, EC 1.1.1.85). Catalysed by 3-isopropylmalate dehydrogenase: BE24_07755.
  4-Methyl-2-oxopentanoate <=> L-Leucine. L-Leucine + 2-Oxoglutarate <=> 4-Methyl-2-oxopentanoate + L-Glutamate (R01090, EC 2.6.1.42). Catalysed by branched-chain amino acid aminotransferase: BE24_00510.
  4-Methyl-2-oxopentanoate => 3-Methylbutanoyl-CoA. 4-Methyl-2-oxopentanoate + CoA + NAD+ <=> 3-Methylbutanoyl-CoA + CO2 + NADH + H+ (R01651, EC 1.2.1.25). Catalysed by 2-oxoisovalerate dehydrogenase E1 component subunit alpha: BE24_04915; 2-oxoisovalerate dehydrogenase E1 component subunit beta: BE24_04910; dihydrolipoyl dehydrogenase: BE24_02805, BE24_04920; 2-oxoisovalerate dehydrogenase E2 component (dihydrolipoyl transacylase): BE24_04905.
  2-(2'-Methylthio)ethylmalic acid <=> 3-(2'-Methylthio)ethylmalic acid (R08620, EC 4.2.1.170). Catalysed by 3-isopropylmalate/(R)-2-methylmalate dehydratase large subunit: BE24_07760.
  Links 2-Oxo-5-methylthiopentanoic acid and Homomethionine. 2-Oxo-5-methylthiopentanoic acid + L-Amino acid <=> Homomethionine + 2-Oxo acid (R08622, EC 2.6.1.-). Catalysed by branched-chain amino acid aminotransferase: BE24_00510.
  2-(3'-Methylthio)propylmalic acid <=> 3-(3'-Methylthio)propylmalic acid (R08624, EC 4.2.1.170). Catalysed by 3-isopropylmalate/(R)-2-methylmalate dehydratase large subunit: BE24_07760.
  Links 2-Oxo-6-methylthiohexanoic acid and Dihomomethionine. 2-Oxo-6-methylthiohexanoic acid + L-Amino acid <=> Dihomomethionine + 2-Oxo acid (R08626, EC 2.6.1.-). Catalysed by branched-chain amino acid aminotransferase: BE24_00510.
  2-(4'-Methylthio)butylmalic acid <=> 3-(4'-Methylthio)butylmalic acid (R08628, EC 4.2.1.170). Catalysed by 3-isopropylmalate/(R)-2-methylmalate dehydratase large subunit: BE24_07760.
  2-(5'-Methylthio)pentylmalic acid <=> 3-(5'-Methylthio)pentylmalic acid (R08634, EC 4.2.1.170). Catalysed by 3-isopropylmalate/(R)-2-methylmalate dehydratase large subunit: BE24_07760.
  2-(6'-Methylthio)hexylmalic acid <=> 3-(6'-Methylthio)hexylmalic acid (R08641, EC 4.2.1.170). Catalysed by 3-isopropylmalate/(R)-2-methylmalate dehydratase large subunit: BE24_07760.
  2-(7'-Methylthio)heptylmalic acid <=> 3-(7'-Methylthio)heptylmalic acid (R08645, EC 4.2.1.170). Catalysed by 3-isopropylmalate/(R)-2-methylmalate dehydratase large subunit: BE24_07760.

Modules complete in this genome:
  Valine/isoleucine biosynthesis, pyruvate => valine / 2-oxobutanoate => isoleucine (M00019)
  Citrate cycle, first carbon oxidation, oxaloacetate => 2-oxoglutarate (M00010)
  Citrate cycle, second carbon oxidation, 2-oxoglutarate => oxaloacetate (M00011)
  Leucine biosynthesis, 2-oxoisovalerate => 2-oxoisocaproate (M00432)
  Pyruvate oxidation, pyruvate => acetyl-CoA (M00307)
